Path2Models BMID000000142480: Cysteine and methionine metabolism
Organism: Ruminococcus bromii L2-63
15 reactions and 15 genes.
The model assigns no subsystems; reactions are grouped by the KEGG pathway of their KEGG reaction, so a group may be only a fragment of its pathway. Arrows are two-way because the pipeline did not curate directions.

1. ATP:L-aspartate 4-phosphotransferase (MNXR861_i), EC 2.7.2.4
   ATP + L-aspartate(1-) <=> 4-phosphonato-L-aspartic acid(2-) + ADP  (intracellular)
   Genes: RBR_01540

2. L-Aspartate-4-semialdehyde:NADP+ oxidoreductase (phosphorylating) (MNXR832_i), EC 1.2.1.11
   H(+) + 4-phosphonato-L-aspartic acid(2-) + NADPH <=> L-aspartate 4-semialdehyde + NADP(+) + phosphate  (intracellular)
   Genes: RBR_16130

3. L-Homoserine:NAD+ oxidoreductase (MNXR3044_i), EC 1.1.1.3
   H(+) + NADH(2-) + L-aspartate 4-semialdehyde <=> L-homoserine zwitterion + NAD(+)  (intracellular)
   Genes: RBR_01550

4. L-homoserine:NADP+ oxidoreductase (MNXR3045_i), EC 1.1.1.3
   H(+) + L-aspartate 4-semialdehyde + NADPH <=> L-homoserine zwitterion + NADP(+)  (intracellular)
   Genes: RBR_01550

5. Succinyl-CoA:L-homoserine O-succinyltransferase (MNXR3051_i), EC 2.3.1.46
   CoA + O-succinyl-L-homoserinate(1-) <=> L-homoserine zwitterion + succinyl-CoA(5-)  (intracellular)
   Genes: RBR_08480

6. 3-Mercaptolactate:NAD+ oxidoreductase (MNXR31849_i), EC 1.1.1.27
   H(+) + NADH(2-) + 3-mercaptopyruvate <=> NAD(+) + 3-Mercaptolactate  (intracellular)
   Genes: RBR_04400

7. Methylthioadenosine methylthioribohydrolase (MNXR55735_i), EC 3.2.2.16, 3.2.2.9
   adenine + 5-S-methyl-5-thio-alpha-D-ribofuranose <=> 5'-S-methyl-5'-thioadenosine + H2O  (intracellular)
   Genes: RBR_05600

8. ATP:L-methionine S-adenosyltransferase (MNXR3487_i), EC 2.5.1.6
   H2O + ATP + L-methionine zwitterion <=> diphosphate(3-) + S-adenosyl-L-methionine + phosphate  (intracellular)
   Genes: RBR_12800

9. S-Adenosyl-L-methionine:DNA (cytosine-5-)-methyltransferase (MNXR59724_i), EC 2.1.1.37
   H(+) + a DNA 5-methylcytosine + S-adenosyl-L-homocysteine <=> DNA-Cytosines + S-adenosyl-L-methionine  (intracellular)
   Genes: RBR_21840

10. L-methionine methanethiol-lyase (deaminating;2-oxobutanoate-forming) (MNXR3491_i), EC 4.4.1.11
   H2O + L-methionine zwitterion <=> NH4(+) + 2-oxobutanoate + methanethiol  (intracellular)
   Genes: RBR_07900

11. acetyl-CoA:L-serine O-acetyltransferase (MNXR4808_i), EC 2.3.1.30
   CoA + O-acetyl-L-serine zwitterion <=> acetyl-CoA(4-) + L-serine  (intracellular)
   Genes: RBR_07330 or RBR_12520

12. O-acetyl-L-homoserine:hydrogen sulfide S-(3-amino-3-carboxypropyl)transferase (MNXR30666_i), EC 2.5.1.49, 4.2.99.10, 4.2.99.8
   O-acetyl-L-homoserine zwitterion + hydrogen sulfide <=> homocysteine zwitterion + acetate  (intracellular)
   Genes: RBR_03010 or RBR_11500 or RBR_12990

13. O-acetyl-L-homoserine acetate-lyase (L-homocysteine forming) (MNXR14935_i), EC 2.5.1.49
   H(+) + thioredoxin + trioxidosulfanidosulfate(1-) + O-acetyl-L-homoserine zwitterion <=> homocysteine zwitterion + thioredoxin disulfide + acetate + HSO(3)(-)  (intracellular)
   Genes: RBR_03010 or RBR_11500 or RBR_12990

14. S-(5-deoxy-D-ribos-5-yl)-L-homocysteine homocysteine-lyase [(4S)-4,5-dihydroxypentan-2,3-dione-forming] (MNXR4623_i), EC 4.4.1.21
   homocysteine zwitterion + (S)-4,5-dihydroxypentane-2,3-dione <=> S-(5-deoxy-D-ribos-5-yl)-L-homocysteine zwitterion  (intracellular)
   Genes: RBR_09480

15. S-Adenosyl-L-homocysteine homocysteinylribohydrolase (MNXR579_i), EC 3.2.2.9
   adenine + S-(5-deoxy-D-ribos-5-yl)-L-homocysteine zwitterion <=> S-adenosyl-L-homocysteine + H2O  (intracellular)
   Genes: RBR_05600